AGORA2 Escherichia coli DEC4B: ROS detoxification
Organism: Escherichia coli DEC4B
3 reactions and 12 genes.

1. Superoxide Dismutase (SPODM), EC 1.15.1.1
   2 H+ + 2 superoxide -> Hydrogen peroxide + O2  (cytosol)
   Genes: BC31_RS03920 or (BC31_RS16530 or WP_000007283.1) or (BC31_RS16575 or BC31_RS13635) or WP_001297064.1 or WP_001296937.1

2. hydrogen peroxide reductase (thioredoxin) (THIORDXi), EC 1.11.1.7
   Hydrogen peroxide + Reduced thioredoxin -> 2 H2O + Oxidized thioredoxin  (cytosol)
   Genes: BC31_RS04590

3. Hydrogen-Peroxide:Hydrogen-Peroxide Oxidoreductase Ec:1.11.1.6 (r0010)
   2 Hydrogen peroxide -> 2 H2O + O2  (cytosol)
   Genes: (BC31_RS04885 or BC31_RS03745 or BC31_RS16150 or WP_000488340.1) or (WP_000488340.1 or BC31_RS16150 or BC31_RS03745 or BC31_RS04885)